Cardiolipin Biosynthesis CL(18:1(11Z)/20:1(13Z)/20:1(13Z)/22:0) (SMP0081893, PW082909)

Organism: Arabidopsis thaliana
Category: Metabolite Pathway / Metabolic

Description:
Cardiolipin (CL) is an important component of the inner mitochondrial membrane, and it is essential for the optimal function of numerous enzymes that are involved in mitochondrial energy metabolism (Wikipedia). Cardiolipin biosynthesis occurs mainly in the mitochondria. All membrane-localized enzymes are coloured dark green in the image. First, dihydroxyacetone phosphate (or glycerone phosphate) from glycolysis is used by the chloroplastic enzyme glycerol-3-phosphate dehydrogenase [NAD(+)] to synthesize sn-glycerol 3-phosphate. Second, the mitochondrial enzyme glycerol-3-phosphate acyltransferase esterifies an acyl-group to the sn-1 position of sn-glycerol 3-phosphate to form 1-acyl-sn-glycerol 3-phosphate (lysophosphatidic acid or LPA). Third, the enzyme 1-acyl-sn-glycerol-3-phosphate acyltransferase converts LPA into phosphatidic acid (PA or 1,2-diacyl-sn-glycerol 3-phosphate) by esterifying an acyl-group to the sn-2 position of the glycerol backbone. PA is then transferred to the inner mitochondrial membrane to continue cardiolipin synthesis. Fourth, magnesium-dependent phosphatidate cytidylyltransferase catalyzes the conversion of PA into CDP-diacylglycerol. Fifth, CDP-diacylglycerol--glycerol-3-phosphate 3-phosphatidyltransferase synthesizes phosphatidylglycerophosphate (PGP). Sixth, phosphatidylglycerophosphatase and protein-tyrosine phosphatase dephosphorylates PGP to form phosphatidylglycerol (PG). Last, cardiolipin synthase catalyzes the synthesis of cardiolipin by transferring a phosphatidyl group from a second CDP-diacylglycerol to PG. It requires a divalent metal cation cofactor.

Proteins:
Cardiolipin synthase (CMP-forming), mitochondrial (CLS, Q93YW7); Phosphatidate cytidylyltransferase 1 (CDS1, O04928); 1-acyl-sn-glycerol-3-phosphate acyltransferase 3 (LPAT3, Q9SYC8); Putative dual specificity protein phosphatase DSP8 (AT2G35680, Q9ZQP1); glycerol-3-phosphate acyltransferase 1 (GPAT1, Q9SHJ5); CDP-diacylglycerol--glycerol-3-phosphate 3-phosphatidyltransferase 1, chloroplastic (PGP1, O80952); Glycerol-3-phosphate dehydrogenase [NAD(+)] 1, chloroplastic (DHAPRD, Q9SCX9)

Metabolites:
CDP-DG(18:1(11Z)/20:1(13Z)); CDP-DG(20:1(13Z)/22:0); CL(18:1(11Z)/20:1(13Z)/20:1(13Z)/22:0); Coenzyme A; Cytidine monophosphate; Cytidine triphosphate; Dihydroxyacetone phosphate; Glycerol 3-phosphate; Hydrogen Ion; LPA(18:1(11Z)/0:0); NAD; NADH; PA(18:1(11Z)/20:1(13Z)); PG(18:1(11Z)/20:1(13Z)); PGP(18:1(11Z)/20:1(13Z)); Paullinoyl-CoA; Phosphate; Pyrophosphate; Water; cis-Vaccenoyl-CoA

Reactions:
1. NADH + Dihydroxyacetone phosphate + Hydrogen Ion => NAD + Glycerol 3-phosphate; catalysed by Glycerol-3-phosphate dehydrogenase [NAD(+)], chloroplastic (DHAPRD)
2. Glycerol 3-phosphate + cis-Vaccenoyl-CoA => Coenzyme A + LPA(18:1(11Z)/0:0); catalysed by glycerol-3-phosphate acyltransferase 1 (GPAT1)
3. Paullinoyl-CoA + LPA(18:1(11Z)/0:0) => Coenzyme A + PA(18:1(11Z)/20:1(13Z)); catalysed by 1-acyl-sn-glycerol-3-phosphate acyltransferase 3 (LPAT3)
4. Transport: PA(18:1(11Z)/20:1(13Z)) [Mitochondrial Outer Membrane] => PA(18:1(11Z)/20:1(13Z)) [Mitochondrial Inner Membrane]
5. PA(18:1(11Z)/20:1(13Z)) + Cytidine triphosphate => CDP-DG(18:1(11Z)/20:1(13Z)) + Pyrophosphate; catalysed by Phosphatidate cytidylyltransferase 1 (CDS1); EC 2.7.7.41
6. CDP-DG(18:1(11Z)/20:1(13Z)) + Glycerol 3-phosphate => Cytidine monophosphate + PGP(18:1(11Z)/20:1(13Z)); catalysed by CDP-diacylglycerol--glycerol-3-phosphate 3-phosphatidyltransferase 1, chloroplastic (PGP1); EC 2.7.8.5
7. Water + PGP(18:1(11Z)/20:1(13Z)) => PG(18:1(11Z)/20:1(13Z)) + Phosphate; catalysed by Putative dual specificity protein phosphatase DSP8 (AT2G35680)
8. PG(18:1(11Z)/20:1(13Z)) + CDP-DG(20:1(13Z)/22:0) => Cytidine monophosphate + CL(18:1(11Z)/20:1(13Z)/20:1(13Z)/22:0); catalysed by Cardiolipin synthase (CMP-forming), mitochondrial (CLS)

Linked pathways:
Glycolysis via Dihydroxyacetone phosphate

References:
PMID 22409430, PMID 22303259, PMID 9628582, PMID 27862469, PMID 14593172, PMID 12897259, PMID 11130712, PMID 14993207, PMID 9085581, PMID 12068104, PMID 10617197